2702.332 (emmamglass/bacterialvaginosis_interactions): Vitamin B6 metabolism
Organism: Gardnerella vaginalis
3 reactions and 2 genes.
The model file names no subsystems; reactions are grouped by the subsystem or pathway that their identifiers have in BiGG, VMH, KEGG or MetaCyc, so a group may be only a fragment of its pathway.
The model names genes by KEGG entries, such as gva:HMPREF0424_0214. These are probably homologs, not this organism's own genes.

1. PYRIDOXINE-4-DEHYDROGENASE-RXN, EC 1.1.1.65
   Pyridoxol + NADP <=> Pyridoxal + NADPH + H+  (cytosol)
   Genes: gva:HMPREF0424_0214

2. ATP:pyridoxal 5'-phosphotransferase, EC 2.7.1.35
   ATP + Pyridoxal <=> ADP + Pyridoxal phosphate + H+  (cytosol)

3. O-Phospho-4-hydroxy-L-threonine phospho-lyase (adding water), EC 4.2.3.1
   4-(Phosphonooxy)-threonine + H2O => 4-Hydroxy-L-threonine + Phosphate  (cytosol)
   Genes: gva:HMPREF0424_1019

Genes: gva:HMPREF0424_0214, gva:HMPREF0424_1019